Arginine and proline metabolism in Dechloromonas aromatica (strain RCB)
Subsystem of Path2Models BMID000000141399, a genome-scale metabolic model of Dechloromonas aromatica (strain RCB). It holds 51 reactions and 75 genes.
The model assigns no subsystems; reactions are grouped by the KEGG pathway of their KEGG reaction, so a group may be only a fragment of its pathway. Arrows are two-way because the pipeline did not curate directions.

- H(+) + L-glutamine zwitterion + ADP + phosphate ⇌ NH4(+) + ATP + L-glutamate in the intracellular. L-Glutamate:ammonia ligase (ADP-forming) (EC 6.3.1.2), encoded by Daro_0077 or Daro_3763 or MetaCyc_GI5B_83_MONOMER or MetaCyc_GI5B_3841_MONOMER. KEGG R00253.
- H2O + NAD(+) + L-glutamate ⇌ H(+) + NADH(2-) + NH4(+) + 2-oxoglutarate in the intracellular. L-glutamate:NAD+ oxidoreductase (deaminating) (EC 1.4.1.2, 1.4.1.3, 1.4.1.4), encoded by Daro_2721 or Daro_0217 or Daro_0218. KEGG R00243.
- H2O + NADP(+) + L-glutamate ⇌ H(+) + NH4(+) + 2-oxoglutarate + NADPH in the intracellular. L-Glutamate:NADP+ oxidoreductase (deaminating) (EC 1.4.1.13, 1.4.1.2, 1.4.1.3, 1.4.1.4), encoded by Daro_2721 or Daro_0217 or Daro_0218 or MetaCyc_GI5B_2790_MONOMER. KEGG R00248.
- 2-oxoglutarate + N(2)-acetyl-L-ornithine zwitterion ⇌ 2-acetamido-5-oxopentanoate + L-glutamate in the intracellular. N2-Acetyl-L-ornithine:2-oxoglutarate aminotransferase (EC 2.6.1.11), encoded by Daro_1679 or Daro_3033 or MetaCyc_GI5B_1731_MONOMER or MetaCyc_GI5B_1781_MONOMER or MetaCyc_GI5B_3106_MONOMER. KEGG R02283.
- H(+) + N-acetyl-L-gamma-glutamyl phosphate(3-) + NADPH ⇌ 2-acetamido-5-oxopentanoate + NADP(+) + phosphate in the intracellular. N-acetyl-L-glutamate-5-semialdehyde:NADP+ 5-oxidoreductase (phosphrylating) (EC 1.2.1.38), encoded by Daro_1863 or MetaCyc_GI5B_1920_MONOMER. KEGG R03443.
- 2 H(+) + (S)-1-pyrroline-5-carboxylate + NADPH ⇌ L-proline + NADP(+) in the intracellular. L-Proline:NADP+ 5-oxidoreductase (EC 1.5.1.2), encoded by Daro_3885 or MetaCyc_GI5B_3963_MONOMER. KEGG R01251.
- H(+) + H(+) + NADPH + 1-pyrroline-3-hydroxy-5-carboxylate ⇌ NADP(+) + trans-4-hydroxy-L-proline zwitterion in the intracellular. trans-4-Hydroxy-L-proline:NADP+ 5-oxidoreductase (EC 1.5.1.12, 1.5.1.2), encoded by Daro_3885. KEGG R03293.
- H(+) + H(+) + NADH(2-) + 1-pyrroline-3-hydroxy-5-carboxylate ⇌ NAD(+) + trans-4-hydroxy-L-proline zwitterion in the intracellular. trans-4-Hydroxy-L-proline:NAD+ 5-oxidoreductase (EC 1.5.1.12, 1.5.1.2), encoded by Daro_3885. KEGG R03291.
- H(+) + FADH2 + 1-pyrroline-3-hydroxy-5-carboxylate ⇌ trans-4-hydroxy-L-proline zwitterion + FAD in the intracellular. trans-4-Hydroxy-L-proline:(acceptor) oxidoreductase (EC 1.5.-.-, 1.5.1.12, 1.5.99.8), encoded by Daro_3885. KEGG R03295.
- H(+) + H(+) + NADH(2-) + (S)-1-pyrroline-5-carboxylate ⇌ L-proline + NAD(+) in the intracellular. L-Proline:NAD+ 5-oxidoreductase (EC 1.5.1.2, 1.5.99.8), encoded by Daro_3885. KEGG R01248.
- H2O + 4-ammoniobutanal + NAD(+) ⇌ 2 H(+) + NADH(2-) + 4-aminobutanoate in the intracellular. 4-aminobutanal:NAD+ 1-oxidoreductase (EC 1.2.1.-, 1.2.1.19, 1.2.1.3), encoded by Daro_1008. KEGG R02549.
- H2O + 4-ammoniobutanal + NADP(+) ⇌ 2 H(+) + 4-aminobutanoate + NADPH in the intracellular. 4-Aminobutyraldehyde:NAD+ oxidoreductase (EC 1.2.1.3), encoded by Daro_1008. KEGG R01986.
- 2 H(+) + NADH(2-) + 4-acetamidobutanoate ⇌ 4-acetamidobutanal + H2O + NAD(+) in the intracellular. N4-Acetylaminobutanal:NAD+ oxidoreductase (EC 1.2.1.3), encoded by Daro_1008 or MetaCyc_GI5B_694_MONOMER or MetaCyc_GI5B_1043_MONOMER or MetaCyc_GI5B_2130_MONOMER or MetaCyc_GI5B_2845_MONOMER or MetaCyc_GI5B_3865_MONOMER or MetaCyc_GI5B_3884_MONOMER. KEGG R05050.
- 2 H(+) + NADH(2-) + N-(3-carboxylatopropanoyl)-L-glutamate(3-) ⇌ N-succinyl-L-glutamic 5-semialdehyde(2-) + H2O + NAD(+) in the intracellular. N-succinyl-L-glutamate 5-semialdehyde:NAD+ oxidoreductase (EC 1.2.1.71), encoded by MetaCyc_GI5B_694_MONOMER or MetaCyc_GI5B_1043_MONOMER or MetaCyc_GI5B_2130_MONOMER or MetaCyc_GI5B_2845_MONOMER or MetaCyc_GI5B_3865_MONOMER or MetaCyc_GI5B_3884_MONOMER. KEGG R05049.
- N(2)-succinyl-L-ornithinate(1-) + 2-oxoglutarate ⇌ N-succinyl-L-glutamic 5-semialdehyde(2-) + L-glutamate in the intracellular. N2-succinyl-L-ornithine:2-oxoglutarate 5-aminotransferase (EC 2.6.1.81), encoded by MetaCyc_GI5B_3106_MONOMER. KEGG R04217.
- H(+) + CoA + N-acetyl-L-glutamate(2-) ⇌ acetyl-CoA(4-) + L-glutamate in the intracellular. acetyl-CoA:L-glutamate N-acetyltransferase (EC 2.1.4.1, 2.3.1.1), encoded by Daro_3487 or Daro_3584 or MetaCyc_GI5B_3660_MONOMER. KEGG R00259.
- L-ornithinium(1+) + N-acetyl-L-glutamate(2-) ⇌ N(2)-acetyl-L-ornithine zwitterion + L-glutamate in the intracellular. N2-Acetyl-L-ornithine:L-glutamate N-acetyltransferase (EC 2.3.1.35), encoded by Daro_3487 or MetaCyc_GI5B_3562_MONOMER. KEGG R02282.
- H2O + N(2)-acetyl-L-ornithine zwitterion ⇌ L-ornithinium(1+) + acetate in the intracellular. N2-Acetyl-L-ornithine amidohydrolase (EC 3.5.1.14, 3.5.1.16), encoded by Daro_3487 or MetaCyc_GI5B_1389_MONOMER. KEGG R00669.
- H2O + L-argininium(1+) ⇌ L-ornithinium(1+) + urea in the intracellular. L-Arginine amidinohydrolase (EC 3.5.3.1), encoded by Daro_2468 or MetaCyc_GI5B_2533_MONOMER. KEGG R00551.
- L-ornithinium(1+) ⇌ L-proline + NH4(+) in the intracellular. L-ornithine ammonia-lyase (cyclizing; L-proline-forming) (EC 4.3.1.12), encoded by Daro_3361 or MetaCyc_GI5B_3436_MONOMER. KEGG R00671.
- 2 H(+) + urea + H2O ⇌ CO(2) + 2 NH4(+) in the intracellular. Urea amidohydrolase (EC 3.5.1.5), encoded by Daro_1427 or Daro_1428 or Daro_1429 or MetaCyc_GI5B_1479_MONOMER or MetaCyc_GI5B_1480_MONOMER or MetaCyc_GI5B_1478_MONOMER. KEGG R00131.
- H(+) + L-argininium(1+) ⇌ CO(2) + agmatinium(2+) in the intracellular. L-arginine carboxy-lyase (agmatine-forming) (EC 4.1.1.19), encoded by Daro_0578. KEGG R00566.
- 3 H(+) + urea-1-carboxylate + H2O ⇌ 2 CO(2) + 2 NH4(+) in the intracellular. urea-1-carboxylate amidohydrolase (EC 3.5.1.54), encoded by Daro_0075 or MetaCyc_GI5B_80_MONOMER. KEGG R00005.
- 3 H(+) + carbamoyl phosphate(2-) + 2 ADP + phosphate ⇌ CO(2) + NH4(+) + H2O + 2 ATP in the intracellular. Carbon-dioxide:ammonia ligase (ADP-forming,carbamate-phosphorylating) (EC 6.3.4.16), encoded by MetaCyc_GI5B_972_MONOMER. KEGG R00149.
- 2 H(+) + N(2)-(3-carboxylatopropionyl)-L-arginine(1-) + 2 H2O ⇌ N(2)-succinyl-L-ornithinate(1-) + CO(2) + 2 NH4(+) in the intracellular. N2-succinyl-L-arginine iminohydrolase (decarboxylating) (EC 2.6.1.69, 3.5.3.23), no gene assigned. KEGG R04189.
- H(+) + L-ornithinium(1+) ⇌ putrescine + CO(2) in the intracellular. L-ornithine carboxy-lyase (putrescine-forming) (EC 4.1.1.17), encoded by MetaCyc_GI5B_595_MONOMER. KEGG R00670.
- 2 H(+) + carbamoyl phosphate(2-) + ADP ⇌ CO(2) + NH4(+) + ATP in the intracellular. ATP:carbamate phosphotransferase (EC 2.7.2.2), no gene assigned. KEGG R00150.
- H(+) + S-adenosyl-L-methionine ⇌ CO(2) + S-adenosylmethioninaminium in the intracellular. S-adenosyl-L-methionine carboxy-lyase [(5-deoxy-5-adenosyl)(3-aminopropyl)methylsulfonium-forming] (EC 4.1.1.50), encoded by MetaCyc_GI5B_26_MONOMER. KEGG R00178.
- H(+) + spermidine(3+) + 5'-S-methyl-5'-thioadenosine ⇌ putrescine + S-adenosylmethioninaminium in the intracellular. S-adenosylmethioninamine:putrescine 3-aminopropyltransferase (EC 2.5.1.16), encoded by Daro_0026 or Daro_1722 or Daro_3735 or MetaCyc_GI5B_3812_MONOMER. KEGG R01920.
- H(+) + 5'-S-methyl-5'-thioadenosine + spermine(4+) ⇌ spermidine(3+) + S-adenosylmethioninaminium in the intracellular. S-adenosylmethioninamine:spermidine 3-aminopropyltransferase (EC 2.5.1.16, 2.5.1.22), encoded by Daro_0026 or Daro_1722 or Daro_3735 or MetaCyc_GI5B_3812_MONOMER. KEGG R02869.
- H2O + 4-guanidiniumylbutanamide(1+) ⇌ 4-guanidinobutanoic acid zwitterion + NH4(+) in the intracellular. 4-Guanidinobutanamide amidohydrolase (EC 3.5.1.4), encoded by Daro_1360 or MetaCyc_GI5B_1411_MONOMER or MetaCyc_GI5B_81_MONOMER. KEGG R03180.
- H2O + L-glutamine zwitterion ⇌ NH4(+) + L-glutamate in the intracellular. L-Glutamine amidohydrolase (EC 1.4.1.13, 1.4.7.1, 3.5.1.2, 3.5.1.38, 4.3.3.6, 6.3.5.4, 6.3.5.5), encoded by Daro_0077 or Daro_3763 or MetaCyc_GI5B_972_MONOMER or MetaCyc_GI5B_1318_MONOMER or MetaCyc_GI5B_2471_MONOMER or MetaCyc_GI5B_973_MONOMER or MetaCyc_GI5B_2491_MONOMER. KEGG R00256.
- ATP + L-glutamate ⇌ L-gamma-glutamyl phosphate(2-) + ADP in the intracellular. ATP:L-glutamate 5-phosphotransferase (EC 2.7.2.11), encoded by Daro_3473 or MetaCyc_GI5B_3548_MONOMER. KEGG R00239.
- H(+) + L-gamma-glutamyl phosphate(2-) + NADPH ⇌ L-glutamic 5-semialdehyde zwitterion + NADP(+) + phosphate in the intracellular. L-glutamate-5-semialdehyde:NADP+ 5-oxidoreductase (phosphorylating) (EC 1.2.1.41), encoded by Daro_0540 or MetaCyc_GI5B_557_MONOMER. KEGG R03313.
- H(+) + H2O + (S)-1-pyrroline-5-carboxylate ⇌ L-glutamic 5-semialdehyde zwitterion in the intracellular. R03314, no gene assigned. KEGG R03314.
- H(+) + 2 H2O + 2 L-citrulline zwitterion + 2 nitric oxide + NADP(+) ⇌ 2 H(+) + 2 N(omega)-hydroxyarginine + 2 dioxygen + NADPH in the intracellular. N-(omega)-Hydroxyarginine,NADPH:oxygen oxidoreductase (nitric-oxide-forming) (EC 1.14.13.165, 1.14.13.39), encoded by MetaCyc_GI5B_571_MONOMER or MetaCyc_GI5B_1502_MONOMER. KEGG R00111.
- H(+) + dioxygen + NADPH + L-argininium(1+) ⇌ H(+) + N(omega)-hydroxyarginine + H2O + NADP(+) in the intracellular. L-Arginine,NADPH:oxygen oxidoreductase (N-(omega)-hydroxyarginine-forming) (EC 1.14.13.165, 1.14.13.39), encoded by MetaCyc_GI5B_571_MONOMER or MetaCyc_GI5B_1502_MONOMER. KEGG R00558.
- 4 H2O + 2 L-citrulline zwitterion + 2 nitric oxide + 3 NADP(+) ⇌ H(+) + 4 dioxygen + 3 NADPH + 2 L-argininium(1+) in the intracellular. L-Arginine,NADPH:oxygen oxidoreductase (nitric-oxide-forming) (EC 1.14.13.165, 1.14.13.39), encoded by MetaCyc_GI5B_571_MONOMER or MetaCyc_GI5B_1502_MONOMER. KEGG R00557.
- L-argininium(1+) + fumarate(2-) ⇌ (N(omega)-L-arginino)succinate(1-) in the intracellular. 2-(Nomega-L-arginino)succinate arginine-lyase (fumarate-forming) (EC 4.3.2.1), encoded by Daro_3681 or MetaCyc_GI5B_3757_MONOMER. KEGG R01086.
- H(+) + diphosphate(3-) + AMP + (N(omega)-L-arginino)succinate(1-) ⇌ L-citrulline zwitterion + ATP + L-aspartate(1-) in the intracellular. L-Citrulline:L-aspartate ligase (AMP-forming) (EC 6.3.4.5), encoded by Daro_3031 or MetaCyc_GI5B_3104_MONOMER. KEGG R01954.
- H(+) + L-citrulline zwitterion + phosphate ⇌ L-ornithinium(1+) + carbamoyl phosphate(2-) in the intracellular. Carbamoyl-phosphate:L-ornithine carbamoyltransferase (EC 2.1.3.3), encoded by MetaCyc_GI5B_3105_MONOMER. KEGG R01398.
- H2O + N-acetyl-L-citrullinate ⇌ L-citrulline zwitterion + acetate in the intracellular. N-acetyl-L-citrulline amidohydrolase (EC 3.5.1.16, 3.5.1.-), encoded by MetaCyc_GI5B_1389_MONOMER. KEGG R09107.
- 2-oxoglutarate + 4-hydroxy-L-glutamate(1-) ⇌ L-glutamate + D-4-hydroxy-2-oxoglutarate in the intracellular. L-erythro-4-hydroxyglutamate:2-oxoglutarate aminotransferase (EC 2.6.1.1, 2.6.1.23), encoded by Daro_0290. KEGG R05052.
- 4-hydroxy-L-glutamate(1-) + oxaloacetate ⇌ D-4-hydroxy-2-oxoglutarate + D-aspartate(1-) in the intracellular. D-Aspartate:2-oxoglutarate aminotransferase (EC 2.6.1.21), encoded by Daro_0290. KEGG R05053.
- succinate(2-) + L-glutamate ⇌ N-(3-carboxylatopropanoyl)-L-glutamate(3-) + H2O in the intracellular. N-succinyl-L-glutamate amidohydrolase (EC 3.5.1.96), no gene assigned. KEGG R00411.
- H2O + a peptide ⇌ L-proline + a peptide in the intracellular. R00135 (EC 3.4.11.5), encoded by Daro_1031 or Daro_1698. KEGG R00135.
- H(+) + AH2 + (S)-1-pyrroline-5-carboxylate ⇌ L-proline + an oxidized electron acceptor in the intracellular. L-proline:(acceptor) oxidoreductase (EC 1.5.99.8), encoded by Daro_3885. KEGG R01253.
- H(+) + urea-1-carboxylate + ADP + phosphate ⇌ urea + ATP + bicarbonate in the intracellular. Urea:carbon-dioxide ligase (ADP-forming) (EC 6.3.4.6), encoded by Daro_0074. KEGG R00774.
- H2O + creatine zwitterion ⇌ urea + sarcosine in the intracellular. Creatine amidinohydrolase (EC 3.5.3.3), no gene assigned. KEGG R01566.
- ATP + N-acetyl-L-glutamate(2-) ⇌ N-acetyl-L-gamma-glutamyl phosphate(3-) + ADP in the intracellular. ATP:N-acetyl-L-glutamate 5-phosphotransferase (EC 2.7.2.8), encoded by Daro_0629 or MetaCyc_GI5B_646_MONOMER. KEGG R02649.
- creatinine + H2O ⇌ creatine zwitterion in the intracellular. Creatinine amidohydrolase (EC 3.5.2.10), encoded by Daro_0078 or MetaCyc_GI5B_84_MONOMER. KEGG R01884.